One subsystem of Faecalibacterium prausnitzii A2-165 (SysBioChalmers/GEM2CB_model), a genome-scale metabolic model of Faecalibacterium prausnitzii: 5 reactions and 11 genes.

- ATP_C10H16N5O13P3 + D-Fructose_C6H12O6 -> ADP_C10H15N5O10P2 + H+ + D-Fructose 6-phosphate_C6H13O9P in the cytosol. hexokinase (D-fructose:ATP) (EC 2.7.1.1, 2.7.1.4), encoded by FAEPRAA2165_02768.
- Phosphoenolpyruvate_C3H5O6P [cytosol] + D-Mannose_C6H12O6 [extraorganism] -> Pyruvate_C3H4O3 [cytosol] + D-Mannose 6-phosphate_C6H13O9P [cytosol]. D-mannose transport via PEP:Pyr PTS (periplasm), encoded by FAEPRAA2165_01771 and FAEPRAA2165_03521 and FAEPRAA2165_01769 and FAEPRAA2165_03527 and FAEPRAA2165_01768 and FAEPRAA2165_03526 and FAEPRAA2165_01767 and FAEPRAA2165_03525.
- Phosphoenolpyruvate_C3H5O6P [cytosol] + D-Fructose_C6H12O6 [extraorganism] -> Pyruvate_C3H4O3 [cytosol] + D-Fructose 6-phosphate_C6H13O9P [cytosol]. Fructose transport via PEP:Pyr PTS (f6p generating) (periplasm), encoded by FAEPRAA2165_01771 and FAEPRAA2165_03521 and FAEPRAA2165_01769 and FAEPRAA2165_03527 and FAEPRAA2165_01768 and FAEPRAA2165_03526 and FAEPRAA2165_01767 and FAEPRAA2165_03525.
- Phosphoenolpyruvate_C3H5O6P [cytosol] + D-Fructose_C6H12O6 [extraorganism] -> Pyruvate_C3H4O3 [cytosol] + D-Fructose 1-phosphate_C6H13O9P [cytosol]. D-fructose transport via PEP:Pyr PTS (periplasm), encoded by FAEPRAA2165_00736.
- ATP_C10H16N5O13P3 + D-Fructose 1-phosphate_C6H13O9P -> ADP_C10H15N5O10P2 + H+ + D-Fructose 1,6-bisphosphate_C6H14O12P2 in the cytosol. fructose-1-phosphate kinase (EC 2.7.1.56), encoded by FAEPRAA2165_00735.

Genes: FAEPRAA2165_02768, FAEPRAA2165_01771, FAEPRAA2165_03521, FAEPRAA2165_01769, FAEPRAA2165_03527, FAEPRAA2165_01768, FAEPRAA2165_03526, FAEPRAA2165_01767, FAEPRAA2165_03525, FAEPRAA2165_00735, FAEPRAA2165_00736

Subsystem: Fructose and Mantose